GCA_030296915.1 (dienerlab/2026_strain_course): glycogen biosynthesis I (from ADP-D-Glucose)
Organism: an organism or community that the file does not name
10 reactions and 7 genes.

1. ATP:alpha-D-glucose-1-phosphate adenylyltransferase, EC 2.7.7.27
   ATP + Glucose-1-phosphate ⇌ PPi + ADPglucose  (cytosol)
   Genes: AP028031_1_1911
   KEGG R00948; MetaNetX MNXR100243

2. glycogen synthase (ADPGlc), EC 2.4.1.21
   ADPglucose + glycogen(n-1) → ADP + Glycogen  (cytosol)
   Genes: AP028031_1_1909 or AP028031_1_946

3. 1,4-alpha-glucan branching enzyme, EC 2.4.1.18
   Amylose ⇌ Glycogen  (cytosol)
   Genes: AP028031_1_1912 or AP028031_1_2311

4. alpha-D-Glucose 1-phosphate 1,6-phosphomutase, EC 5.4.2.2
   Glucose-1-phosphate ⇌ D-glucose-6-phosphate  (cytosol)
   Genes: AP028031_1_194
   KEGG R08639; MetaNetX MNXR102548

5. D-Ribose 1,5-phosphomutase, EC 5.4.2.7
   Ribose 1-phosphate ⇌ ribose-5-phosphate  (cytosol)
   Genes: AP028031_1_194 or AP028031_1_922
   MetaNetX MNXR106810

6. alpha-D-Hexose 1-phosphate 1,6-phosphomutase, EC 5.4.2.2
   alpha-D-Hexose 1-phosphate ⇌ alpha-D-Hexose 6-phosphate  (cytosol)
   Genes: AP028031_1_194
   KEGG R03319; MetaNetX MNXR108091

7. 1,4-alpha-glucan branching enzyme (glycogen -> bglycogen), EC 2.4.1.18
   branching glycogen → Glycogen  (cytosol)
   Genes: AP028031_1_1912 or AP028031_1_2311

8. alpha-D-glucose 1,6-phosphomutase, EC 5.4.2.2
   Glucose-1-phosphate ⇌ beta-D-Glucose 6-phosphate  (cytosol)
   Genes: AP028031_1_194

9. D-Ribose 1,5-phosphomutase, EC 5.4.2.7
   Ribose 1-phosphate ⇌ alpha-D-Ribose 5-phosphate  (cytosol)
   Genes: AP028031_1_194 or AP028031_1_922

10. rxn90051_c0, EC 2.4.1.21
   H2O + 4 ATP + 4 Glucose-1-phosphate → 4 PPi + 4 ADP + glycogen(n-1)  (cytosol)
   Genes: AP028031_1_1909 or AP028031_1_946